One subsystem of 2015_07_15_model (marichards/methanococcus), a genome-scale metabolic model of an organism or community that the file does not name: 7 reactions and 7 genes.

1. MptA
   H2O + GTP → H + Formate + PPi + 7,8-dihydronepterin_2_3-cyclicphosphate  (cytosol)
   Genes: mmp0034

2. 7,8-dihydronepterin 2' :3'-cyclicphosphate hydrolase
   H2O + 7,8-dihydronepterin_2_3-cyclicphosphate → Dihydroneopterin_phosphate  (cytosol)
   Genes: mmp0230

3. Dihydroneopterin aldolase, EC 4.1.2.25
   Dihydroneopterin ⇌ 6-hydroxymethyl_dihydropterin + Glycolaldehyde  (cytosol)
   Genes: mmp0243

4. ATP:2-amino-4-hydroxy-6-hydroxymethyl-7,8-dihydropteridine, EC 2.7.6.3
   ATP + 6-hydroxymethyl_dihydropterin ⇌ AMP + 2-Amino-4-hydroxy-6-hydroxymethyl-7-8-dihydropteridinediphosphate  (cytosol)
   Genes: mmp0579

5. beta-ribofuranosylaminobenzene 5'-phosphate synthase
   PRPP + ABEE ⇌ CO2 + PPi + 4-(B-D-ribofuranosyl)aminobenzene_5-phosphate  (cytosol)
   Genes: mmp0279

6. ADTH synthase
   L-Aspartate4-semialdehyde + 6-deoxy-5-ketofructose-1-phosphate → 2-amino-2,3,7-trideoxy-D-lyxo-hept-6-ulosonate + Hydroxypyruvaldehyde_phosphate  (cytosol)
   Genes: mmp0686

7. ADTH oxidoreductase
   H + H2O + NAD + 2-amino-2,3,7-trideoxy-D-lyxo-hept-6-ulosonate ⇌ NADH + NH3 + 3-Dehydroquinate  (cytosol)
   Genes: mmp0006

Subsystem: Tetrahydromethanopterin Biosynthesis